Nucleotide metabolism - Labrenzia sp. PHM005
KEGG pathway labp01232
Organism: Labrenzia sp. PHM005 (Prokaryotes > Bacteria > Alphaproteobacteria > Labrenzia)
Derived from the reference map by orthology, which does not show that the pathway is active here.
Class: Pathway map

Guanine ribonucleotide biosynthesis, IMP => GDP,GTP (module M00050, complete in this genome):
Step 1: IMP => Xanthosine 5'-phosphate. IMP + NAD+ + H2O <=> Xanthosine 5'-phosphate + NADH + H+ (R01130, EC 1.1.1.205). Catalysed by IMP dehydrogenase: guaB (FJ695_18430).
Step 2: Xanthosine 5'-phosphate => GMP. ATP + Xanthosine 5'-phosphate + Ammonia <=> AMP + Diphosphate + GMP (R01230, EC 6.3.5.2). Catalysed by GMP synthase (glutamine-hydrolysing): FJ695_05780, guaA (FJ695_18415). Alternatively: ATP + Xanthosine 5'-phosphate + L-Glutamine + H2O <=> AMP + Diphosphate + GMP + L-Glutamate (R01231, EC 6.3.5.2). Catalysed by GMP synthase (glutamine-hydrolysing): FJ695_05780, guaA.
Step 3: GMP <=> GDP. ATP + GMP <=> ADP + GDP (R00332, EC 2.7.4.8). Catalysed by guanylate kinase: FJ695_20455.
Step 4: GDP <=> GTP. ATP + GDP <=> ADP + GTP (R00330, EC 2.7.4.6). Catalysed by nucleoside-diphosphate kinase: FJ695_20375.

Pyrimidine ribonucleotide biosynthesis, UMP => UDP/UTP,CDP/CTP (module M00052, complete in this genome):
Step 1: UMP <=> UDP. ATP + UMP <=> ADP + UDP (R00158, EC 2.7.4.22). Catalysed by uridylate kinase: pyrH (FJ695_09210), FJ695_16340.
Step 2: UDP <=> UTP. ATP + UDP <=> ADP + UTP (R00156, EC 2.7.4.6). Catalysed by nucleoside-diphosphate kinase: FJ695_20375.
Step 3: UTP => CTP. ATP + UTP + Ammonia <=> ADP + Orthophosphate + CTP (R00571, EC 6.3.4.2). Catalysed by CTP synthase: FJ695_19095. Alternatively: ATP + UTP + L-Glutamine + H2O <=> ADP + Orthophosphate + CTP + L-Glutamate (R00573, EC 6.3.4.2). Catalysed by CTP synthase: FJ695_19095.
Step 4: CTP <=> CDP. ATP + CDP <=> ADP + CTP (R00570, EC 2.7.4.6). Catalysed by nucleoside-diphosphate kinase: FJ695_20375.

Adenine ribonucleotide degradation, AMP => Urate (module M00958, complete in this genome):
Step 1: AMP => IMP. Reaction R00181. No gene is listed for this step.
Step 2: IMP => Inosine. IMP + H2O <=> Inosine + Orthophosphate (R01126, EC 3.1.3.5). Catalysed by 5'/3'-nucleotidase: surE (FJ695_17800); 5'-nucleotidase / UDP-sugar diphosphatase: FJ695_24350.
Step 3: From the substrate of step 1: AMP => Adenosine. AMP + H2O <=> Adenosine + Orthophosphate (R00183, EC 3.1.3.5). Catalysed by 5'/3'-nucleotidase: surE; 5'-nucleotidase / UDP-sugar diphosphatase: FJ695_24350.
Step 4: Adenosine => Inosine. Adenosine + H2O <=> Inosine + Ammonia (R01560, EC 3.5.4.4). Catalysed by adenosine deaminase: FJ695_00705; purine-nucleoside/S-methyl-5'-thioadenosine phosphorylase / adenosine deaminase: pgeF (FJ695_11650).
Step 5: Inosine <=> Hypoxanthine. Inosine + Orthophosphate <=> Hypoxanthine + alpha-D-Ribose 1-phosphate (R01863, EC 2.4.2.1). Catalysed by purine-nucleoside phosphorylase: FJ695_00725; purine-nucleoside/S-methyl-5'-thioadenosine phosphorylase / adenosine deaminase: pgeF.
Step 6: Hypoxanthine => Xanthine. Hypoxanthine + NAD+ + H2O <=> Xanthine + NADH + H+ (R01768, EC 1.17.1.4). Catalysed by xanthine dehydrogenase small subunit: xdhA (FJ695_09305), xdhA (FJ695_18230); xanthine dehydrogenase large subunit: xdhB (FJ695_09310), xdhB (FJ695_18225).
Step 7: Xanthine => Urate. Xanthine + NAD+ + H2O <=> Urate + NADH + H+ (R02103, EC 1.17.1.4). Catalysed by xanthine dehydrogenase small subunit: xdhA; xanthine dehydrogenase large subunit: xdhB.

Adenine ribonucleotide biosynthesis, IMP => ADP,ATP (module M00049, complete in this genome):
Step 1: IMP => N6-(1,2-Dicarboxyethyl)-AMP. GTP + IMP + L-Aspartate <=> GDP + Orthophosphate + N6-(1,2-Dicarboxyethyl)-AMP (R01135, EC 6.3.4.4). Catalysed by adenylosuccinate synthase: FJ695_07720.
Step 2: N6-(1,2-Dicarboxyethyl)-AMP => AMP. N6-(1,2-Dicarboxyethyl)-AMP <=> Fumarate + AMP (R01083, EC 4.3.2.2). Catalysed by adenylosuccinate lyase: FJ695_24125.
Step 3: AMP <=> ADP. ATP + AMP <=> 2 ADP (R00127, EC 2.7.4.3). Catalysed by adenylate kinase: FJ695_15130.
Step 4: ADP <=> ATP. ATP + NDP <=> ADP + Nucleoside triphosphate (R00331, EC 2.7.4.6). Catalysed by nucleoside-diphosphate kinase: FJ695_20375.

Guanine ribonucleotide degradation, GMP => Urate (module M00959, complete in this genome):
Step 1: GMP => Guanosine. GMP + H2O <=> Guanosine + Orthophosphate (R01227, EC 3.1.3.5). Catalysed by 5'/3'-nucleotidase: surE; 5'-nucleotidase / UDP-sugar diphosphatase: FJ695_24350.
Step 2: Guanosine <=> Guanine. Guanosine + Orthophosphate <=> Guanine + alpha-D-Ribose 1-phosphate (R02147, EC 2.4.2.1). Catalysed by purine-nucleoside phosphorylase: FJ695_00725; purine-nucleoside/S-methyl-5'-thioadenosine phosphorylase / adenosine deaminase: pgeF.
Step 3: Guanine => Xanthine. Guanine + H2O <=> Xanthine + Ammonia (R01676, EC 3.5.4.3). Catalysed by guanine deaminase: guaD (FJ695_09325), guaD (FJ695_19335).
Step 4: Xanthine => Urate. Reaction R02103 (xdhA, xdhB), as in step 7 of module M00958.

Deoxyribonucleotide biosynthesis, ADP/GDP/CDP/UDP => dATP/dGTP/dCTP/dUTP (module M00053, partly present):
Step 1: ADP => dADP. dADP + Thioredoxin disulfide + H2O <=> Thioredoxin + ADP (R02017, EC 1.17.4.1). Catalysed by ribonucleoside-diphosphate reductase alpha chain: FJ695_15765.
Step 2: dADP <=> dATP. ATP + dADP <=> ADP + dATP (R01137, EC 2.7.4.6). Catalysed by nucleoside-diphosphate kinase: FJ695_20375.
Step 3: New starting compound: GDP => dGDP. dGDP + Thioredoxin disulfide + H2O <=> GDP + Thioredoxin (R02019, EC 1.17.4.1). Catalysed by ribonucleoside-diphosphate reductase alpha chain: FJ695_15765.
Step 4: dGDP <=> dGTP. ATP + dGDP <=> ADP + dGTP (R01857, EC 2.7.4.6). Catalysed by nucleoside-diphosphate kinase: FJ695_20375.
Step 5: New starting compound: CDP => dCDP. dCDP + Thioredoxin disulfide + H2O <=> Thioredoxin + CDP (R02024, EC 1.17.4.1). Catalysed by ribonucleoside-diphosphate reductase alpha chain: FJ695_15765.
Step 6: dCDP <=> dCTP. ATP + dCDP <=> ADP + dCTP (R02326, EC 2.7.4.6). Catalysed by nucleoside-diphosphate kinase: FJ695_20375.
Step 7: New starting compound: UDP <=> dUDP. dUDP + Thioredoxin disulfide + H2O <=> Thioredoxin + UDP (R02018, EC 1.17.4.1). Catalysed by ribonucleoside-diphosphate reductase alpha chain: FJ695_15765.
Step 8: dUDP <=> dUTP. ATP + dUDP <=> ADP + dUTP (R02331, EC 2.7.4.6). Catalysed by nucleoside-diphosphate kinase: FJ695_20375.

Pyrimidine deoxyribonucleotide biosynthesis, UDP => dTTP (module M00938, partly present):
Step 1: UDP <=> dUDP. Reaction R02018 (FJ695_15765), as in step 7 of module M00053.
Step 2: dUDP <=> dUTP. Reaction R02331 (FJ695_20375), as in step 8 of module M00053.
Step 3: dUTP => dUMP. dUTP + H2O <=> dUMP + Diphosphate (R02100, EC 3.6.1.23). Catalysed by dUTP diphosphatase: FJ695_04615.
Step 4: dUMP => dTMP. dUMP + 5,10-Methylenetetrahydrofolate <=> Dihydrofolate + dTMP (R02101, EC 2.1.1.45). Catalysed by thymidylate synthase: FJ695_13820.
Step 5: dTMP => dTDP. ATP + dTMP <=> ADP + dTDP (R02094, EC 2.7.4.9). Catalysed by dTMP kinase: FJ695_17980.
Step 6: dTDP <=> dTTP. ATP + dTDP <=> ADP + dTTP (R02093, EC 2.7.4.6). Catalysed by nucleoside-diphosphate kinase: FJ695_20375.

Further reactions:
- AMP => Adenine. AMP + H2O <=> Adenine + D-Ribose 5-phosphate (R00182, EC 3.2.2.4). Catalysed by AMP nucleosidase: FJ695_26285.
- Adenine <=> AMP. AMP + Diphosphate <=> Adenine + 5-Phospho-alpha-D-ribose 1-diphosphate (R00190, EC 2.4.2.7). Catalysed by adenine phosphoribosyltransferase: FJ695_11500.
- Adenine => Hypoxanthine. Adenine + H2O <=> Hypoxanthine + Ammonia (R01244, EC 3.5.4.2). Catalysed by adenine deaminase: ade (FJ695_13180).
- Hypoxanthine => IMP. IMP + Diphosphate <=> Hypoxanthine + 5-Phospho-alpha-D-ribose 1-diphosphate (R01132, EC 2.4.2.8). Catalysed by hypoxanthine phosphoribosyltransferase: hpt (FJ695_05150).
- dGTP => Deoxyguanosine. dGTP + H2O <=> Deoxyguanosine + Triphosphate (R01856, EC 3.1.5.1). Catalysed by dGTPase: FJ695_17730.
- dGMP => Deoxyguanosine. dGMP + H2O <=> Deoxyguanosine + Orthophosphate (R01968, EC 3.1.3.5, 3.1.3.89). Catalysed by 5'/3'-nucleotidase: surE; 5'-nucleotidase: FJ695_25930; 5'-nucleotidase / UDP-sugar diphosphatase: FJ695_24350.
- Deoxyguanosine <=> Guanine. Deoxyguanosine + Orthophosphate <=> Guanine + 2-Deoxy-D-ribose 1-phosphate (R01969, EC 2.4.2.1). Catalysed by purine-nucleoside phosphorylase: FJ695_00725.
- Guanine => GMP. GMP + Diphosphate <=> Guanine + 5-Phospho-alpha-D-ribose 1-diphosphate (R01229, EC 2.4.2.22, 2.4.2.8). Catalysed by hypoxanthine phosphoribosyltransferase: hpt; xanthine phosphoribosyltransferase: FJ695_14685.
- dGMP <=> dGDP. ATP + dGMP <=> ADP + dGDP (R02090, EC 2.7.4.8). Catalysed by guanylate kinase: FJ695_20455.
- Cytosine => Uracil. Cytosine + H2O <=> Uracil + Ammonia (R00974, EC 3.5.4.1). Catalysed by cytosine/creatinine deaminase: FJ695_09205.
- Uracil => UMP. UMP + Diphosphate <=> Uracil + 5-Phospho-alpha-D-ribose 1-diphosphate (R00966, EC 2.4.2.9). Catalysed by uracil phosphoribosyltransferase: FJ695_00695.
- UMP => Uridine. UMP + H2O <=> Uridine + Orthophosphate (R00963, EC 3.1.3.5). Catalysed by 5'/3'-nucleotidase: surE; 5'-nucleotidase / UDP-sugar diphosphatase: FJ695_24350.
- CMP => Cytidine. CMP + H2O <=> Cytidine + Orthophosphate (R00511, EC 3.1.3.5). Catalysed by 5'/3'-nucleotidase: surE; 5'-nucleotidase / UDP-sugar diphosphatase: FJ695_24350.
- CMP <=> CDP. ATP + CMP <=> ADP + CDP (R00512, EC 2.7.4.25). Catalysed by CMP/dCMP kinase: FJ695_01460.
- Cytidine => Uridine. Cytidine + H2O <=> Uridine + Ammonia (R01878, EC 3.5.4.5). Catalysed by cytidine deaminase: FJ695_00730.
- dCMP => dUMP. dCMP + H2O <=> dUMP + Ammonia (R01663, EC 3.5.4.12). Catalysed by dCMP deaminase: FJ695_15970.
- dUMP => dUDP. ATP + dUMP <=> ADP + dUDP (R02098, EC 2.7.4.9). Catalysed by dTMP kinase: FJ695_17980.
- dUMP => Deoxyuridine. dUMP + H2O <=> Deoxyuridine + Orthophosphate (R02102, EC 3.1.3.5, 3.1.3.89). Catalysed by 5'/3'-nucleotidase: surE; 5'-nucleotidase: FJ695_25930; 5'-nucleotidase / UDP-sugar diphosphatase: FJ695_24350.
- Deoxyuridine => dUMP. ATP + Deoxyuridine <=> ADP + dUMP (R02099, EC 2.7.1.21). Catalysed by thymidine kinase: FJ695_11740.
- dCMP => Deoxycytidine. dCMP + H2O <=> Deoxycytidine + Orthophosphate (R01664, EC 3.1.3.5, 3.1.3.89). Catalysed by 5'/3'-nucleotidase: surE; 5'-nucleotidase: FJ695_25930; 5'-nucleotidase / UDP-sugar diphosphatase: FJ695_24350.
- dCMP <=> dCDP. ATP + dCMP <=> ADP + dCDP (R01665, EC 2.7.4.25). Catalysed by CMP/dCMP kinase: FJ695_01460.
- Deoxycytidine => Deoxyuridine. Deoxycytidine + H2O <=> Deoxyuridine + Ammonia (R02485, EC 3.5.4.5). Catalysed by cytidine deaminase: FJ695_00730.
- dCTP => dUTP. dCTP + H2O <=> dUTP + Ammonia (R02325, EC 3.5.4.13). Catalysed by dCTP deaminase: FJ695_24845.
- dTMP => Thymidine. dTMP + H2O <=> Thymidine + Orthophosphate (R01569, EC 3.1.3.5, 3.1.3.89). Catalysed by 5'/3'-nucleotidase: surE; 5'-nucleotidase: FJ695_25930; 5'-nucleotidase / UDP-sugar diphosphatase: FJ695_24350.
- Thymidine => dTMP. ATP + Thymidine <=> ADP + dTMP (R01567, EC 2.7.1.21). Catalysed by thymidine kinase: FJ695_11740.
- Thymidine <=> Thymine. Thymidine + Orthophosphate <=> Thymine + 2-Deoxy-D-ribose 1-phosphate (R01570, EC 2.4.2.4). Catalysed by thymidine phosphorylase: deoA (FJ695_00715).
- dTTP => dTMP. dTTP + H2O <=> dTMP + Diphosphate (R11323, EC 3.6.1.9, 3.6.1.-). Catalysed by nucleoside triphosphate diphosphatase: mazG (FJ695_18860); nucleoside triphosphate pyrophosphatase: FJ695_04095, FJ695_24360.
- Adenosine <=> Adenine. Adenosine + Orthophosphate <=> Adenine + alpha-D-Ribose 1-phosphate (R01561, EC 2.4.2.1). Catalysed by purine-nucleoside phosphorylase: FJ695_00725; purine-nucleoside/S-methyl-5'-thioadenosine phosphorylase / adenosine deaminase: pgeF.
- Xanthine => Xanthosine 5'-phosphate. Xanthosine 5'-phosphate + Diphosphate <=> Xanthine + 5-Phospho-alpha-D-ribose 1-diphosphate (R02142, EC 2.4.2.22, 2.4.2.8). Catalysed by hypoxanthine phosphoribosyltransferase: hpt; xanthine phosphoribosyltransferase: FJ695_14685.
- Xanthosine 5'-phosphate => Xanthosine. Xanthosine 5'-phosphate + H2O <=> Xanthosine + Orthophosphate (R02719, EC 3.1.3.5). Catalysed by 5'/3'-nucleotidase: surE; 5'-nucleotidase / UDP-sugar diphosphatase: FJ695_24350.
- Xanthosine <=> Xanthine. Xanthosine + Orthophosphate <=> Xanthine + alpha-D-Ribose 1-phosphate (R02297, EC 2.4.2.1). Catalysed by purine-nucleoside phosphorylase: FJ695_00725.
- ATP => AMP. ATP + H2O <=> AMP + Diphosphate (R00087, EC 3.6.1.9). Catalysed by nucleoside triphosphate diphosphatase: mazG.
- GTP => GMP. GTP + H2O <=> GMP + Diphosphate (R00426, EC 3.6.1.9). Catalysed by nucleoside triphosphate diphosphatase: mazG.
- UTP => UMP. UTP + H2O <=> UMP + Diphosphate (R00662, EC 3.6.1.9, 3.6.1.-). Catalysed by nucleoside triphosphate diphosphatase: mazG; nucleoside triphosphate pyrophosphatase: FJ695_04095, FJ695_24360.
- CTP => CMP. CTP + H2O <=> CMP + Diphosphate (R00515, EC 3.6.1.9, 3.6.1.-). Catalysed by nucleoside triphosphate diphosphatase: mazG; nucleoside triphosphate pyrophosphatase: FJ695_04095, FJ695_24360.
- XTP => Xanthosine 5'-phosphate. XTP + H2O <=> Xanthosine 5'-phosphate + Diphosphate (R02720, EC 3.6.1.66). Catalysed by XTP/dITP diphosphohydrolase: rdgB (FJ695_03845).
- dIDP <=> dITP. ATP + dIDP <=> ADP + dITP (R03530, EC 2.7.4.6). Catalysed by nucleoside-diphosphate kinase: FJ695_20375.
- dITP => 2'-Deoxyinosine 5'-phosphate. dITP + H2O <=> 2'-Deoxyinosine 5'-phosphate + Diphosphate (R03531, EC 3.6.1.66). Catalysed by XTP/dITP diphosphohydrolase: rdgB.
- 2'-Deoxyinosine 5'-phosphate => Deoxyinosine. 2'-Deoxyinosine 5'-phosphate + H2O <=> Deoxyinosine + Orthophosphate (R12958, EC 3.1.3.5, 3.1.3.89). Catalysed by 5'/3'-nucleotidase: surE; 5'-nucleotidase: FJ695_25930; 5'-nucleotidase / UDP-sugar diphosphatase: FJ695_24350.
- Deoxyinosine <=> Hypoxanthine. Deoxyinosine + Orthophosphate <=> Hypoxanthine + 2-Deoxy-D-ribose 1-phosphate (R02748, EC 2.4.2.1). Catalysed by purine-nucleoside phosphorylase: FJ695_00725.
- IDP <=> ITP. ATP + IDP <=> ADP + ITP (R00722, EC 2.7.4.6). Catalysed by nucleoside-diphosphate kinase: FJ695_20375.
- dAMP <=> dADP. ATP + dAMP <=> ADP + dADP (R01547, EC 2.7.4.3). Catalysed by adenylate kinase: FJ695_15130.
- dAMP => Deoxyadenosine. dAMP + H2O <=> Deoxyadenosine + Orthophosphate (R02088, EC 3.1.3.5, 3.1.3.89). Catalysed by 5'/3'-nucleotidase: surE; 5'-nucleotidase: FJ695_25930; 5'-nucleotidase / UDP-sugar diphosphatase: FJ695_24350.
- Deoxyadenosine => Deoxyinosine. Deoxyadenosine + H2O <=> Deoxyinosine + Ammonia (R02556, EC 3.5.4.4). Catalysed by adenosine deaminase: FJ695_00705.
- Deoxyadenosine <=> Adenine. Deoxyadenosine + Orthophosphate <=> Adenine + 2-Deoxy-D-ribose 1-phosphate (R02557, EC 2.4.2.1). Catalysed by purine-nucleoside phosphorylase: FJ695_00725.

Modules complete in this genome:
- Adenine ribonucleotide biosynthesis, IMP => ADP,ATP (M00049)
- Guanine ribonucleotide biosynthesis, IMP => GDP,GTP (M00050)
- Pyrimidine ribonucleotide biosynthesis, UMP => UDP/UTP,CDP/CTP (M00052)
- Guanine ribonucleotide degradation, GMP => Urate (M00959)
- Adenine ribonucleotide degradation, AMP => Urate (M00958)
